A KEGG organism pathway
Organism: Sordaria macrospora (Eukaryotes > Fungi > Ascomycetes > Sordariomycetes) (part 2 of 3)
Genes are placed on KEGG's reference pathway by orthology. The organism may not use every step.

Reaction sequence 20
Step 3: 2-Dehydropantoate <=> (R)-Pantoate. (R)-Pantoate + NADP+ <=> 2-Dehydropantoate + NADPH + H+ (R02472, EC 1.1.1.169). Catalysed by 2-dehydropantoate 2-reductase: SMAC4_02113 (10807953), SMAC_02113.
Step 4: New starting compound: L-Aspartate <=> beta-Alanine. L-Aspartate <=> beta-Alanine + CO2 (R00489, EC 4.1.1.15). Catalysed by glutamate decarboxylase: SMAC4_06408 (10802102), SMAC4_01357 (10810150), SMAC4_12755 (36391752), SMAC_01357, SMAC_06408, SMAC_12755.
Step 5: (R)-Pantoate + beta-Alanine <=> Pantothenate. ATP + (R)-Pantoate + beta-Alanine <=> AMP + Diphosphate + Pantothenate (R02473, EC 6.3.2.1). Catalysed by pantoate--beta-alanine ligase: SMAC4_03747 (10805087), SMAC_03747.

Reaction sequence 21 (genes listed for only part of it)
Step 1: Ammonia <=> L-Glutamine. ATP + L-Glutamate + Ammonia <=> ADP + Orthophosphate + L-Glutamine (R00253, EC 6.3.1.2). Catalysed by glutamine synthetase: SMAC4_06609 (10803520), SMAC4_09041 (10806493), SMAC4_05987 (10808682), SMAC_05987, SMAC_06609, SMAC_09041.
Step 2: L-Glutamine <=> Carbamoyl phosphate. 2 ATP + L-Glutamine + HCO3- + H2O <=> 2 ADP + Orthophosphate + L-Glutamate + Carbamoyl phosphate (R00575, EC 6.3.5.5). Catalysed by carbamoyl-phosphate synthase large subunit: SMAC4_04331 (10808595), SMAC_04331; carbamoyl-phosphate synthase small subunit: SMAC4_04788 (10804003), SMAC_04788; carbamoyl-phosphate synthase / aspartate carbamoyltransferase: SMAC4_00930 (10807550), SMAC_00930.
Step 3: Carbamoyl phosphate <=> L-Citrulline. Carbamoyl phosphate + L-Ornithine <=> Orthophosphate + L-Citrulline (R01398, EC 2.1.3.3). Catalysed by ornithine carbamoyltransferase: SMAC4_02389 (10808280), SMAC_02389.
Step 4: L-Citrulline <=> N-(L-Arginino)succinate. ATP + L-Citrulline + L-Aspartate <=> AMP + Diphosphate + N-(L-Arginino)succinate (R01954, EC 6.3.4.5). Catalysed by argininosuccinate synthase: SMAC4_05724 (10803569), SMAC_05724.
Step 5: N-(L-Arginino)succinate <=> L-Arginine. N-(L-Arginino)succinate <=> Fumarate + L-Arginine (R01086, EC 4.3.2.1). Catalysed by argininosuccinate lyase: SMAC4_03590 (10808867), SMAC_03590.
Step 6: L-Arginine <=> CO2 + Ammonia. Reaction R13308. No gene is listed for this step.

Reaction sequence 22 (genes listed for only part of it)
Step 1: (R)-Mevalonate <=> Mevalonyl-CoA (R13751). Catalysed by mevalonyl-CoA ligase: SMAC4_07441 (10802478), SMAC_07441.
Step 2: Mevalonyl-CoA => Anhydromevalonyl-CoA. Reaction R13752. No gene is listed for this step.
Step 3: New starting compound: L-Ornithine => N5-Hydroxy-L-ornithine. L-Ornithine + NADH + H+ + Oxygen <=> N5-Hydroxy-L-ornithine + NAD+ + H2O (R10790, EC 1.14.13.196). Catalysed by L-ornithine N5-monooxygenase: SMAC4_07744, SMAC_07744. Alternatively: Reaction R10789 (SMAC4_07744, SMAC_07744), as in step 1 of reaction sequence 14.
Step 4: Anhydromevalonyl-CoA + N5-Hydroxy-L-ornithine => N5-Anhydromevalonyl-N5-hydroxy-L-ornithine. N5-Hydroxy-L-ornithine + Anhydromevalonyl-CoA <=> N5-Anhydromevalonyl-N5-hydroxy-L-ornithine + CoA (R13753, EC 2.3.1.-). Catalysed by N5-hydroxy-L-ornithine N5-transacylase: SMAC4_07440 (10802477), SMAC_07440.
Step 5: N5-Anhydromevalonyl-N5-hydroxy-L-ornithine => Fusarinine C. 3 N5-Anhydromevalonyl-N5-hydroxy-L-ornithine <=> Fusarinine C (R13754). Catalysed by fusarinine C synthase: SMAC4_09348 (10801168), SMAC_09348.

Further reactions
- Cycloartenol <=> 24-Methylidenecycloartanol. Cycloartenol + S-Adenosyl-L-methionine <=> 24-Methylidenecycloartanol + S-Adenosyl-L-homocysteine (R07481, EC 2.1.1.41). Catalysed by sterol 24-C-methyltransferase: SMAC4_05969, SMAC4_01214, SMAC_01214, SMAC_05969.
- Obtusifoliol <=> 4alpha-Methyl-5alpha-ergosta-8,14,24(28)-trien-3beta-ol. Obtusifoliol + 3 [Reduced NADPH---hemoprotein reductase] + 3 Oxygen <=> 4alpha-Methyl-5alpha-ergosta-8,14,24(28)-trien-3beta-ol + Formate + 3 [Oxidized NADPH---hemoprotein reductase] + 4 H2O (R05731, EC 1.14.14.154). Catalysed by sterol 14alpha-demethylase: SMAC4_05737, SMAC_05737.
- 4alpha-Methyl-5alpha-ergosta-8,14,24(28)-trien-3beta-ol <=> 4alpha-Methylfecosterol. 4alpha-Methyl-5alpha-ergosta-8,14,24(28)-trien-3beta-ol + NADPH + H+ <=> 4alpha-Methylfecosterol + NADP+ (R07483, EC 1.3.1.70). Catalysed by Delta14-sterol reductase: SMAC4_04520, SMAC_04520.
- 4alpha-Methylfecosterol <=> 24-Methylenelophenol (R07484, EC 5.3.3.5). Catalysed by cholestenol Delta-isomerase: SMAC4_06475 (10801555), SMAC_06475.
- Delta7-Avenasterol <=> 5-Dehydroavenasterol. Delta7-Avenasterol + 2 Ferrocytochrome b5 + Oxygen + 2 H+ <=> 5-Dehydroavenasterol + 2 Ferricytochrome b5 + 2 H2O (R07486, EC 1.14.19.20). Catalysed by Delta7-sterol 5-desaturase: SMAC4_07109, SMAC4_08592, SMAC_07109, SMAC_08592.
- Isofucosterol <=> beta-Sitosterol. Isofucosterol + NADPH + H+ <=> beta-Sitosterol + NADP+ (R07488, EC 1.3.1.-). Catalysed by Delta24-sterol reductase: SMAC4_03874 (10805210), SMAC_03874.
- 24-Methylenecholesterol <=> Campesterol. 24-Methylenecholesterol + NADPH + H+ <=> Campesterol + NADP+ (R07493, EC 1.3.1.-). Catalysed by Delta24-sterol reductase: SMAC4_03874, SMAC_03874.
- Norsolorinic acid <=> (1'S)-Averantin. (1'S)-Averantin + NADP+ <=> Norsolorinic acid + NADPH + H+ (R10309, EC 1.1.1.349). Catalysed by norsolorinic acid ketoreductase: SMAC_00337, SMAC_12125.
- 3-Oxo-OPC8-CoA <=> OPC6-CoA. OPC6-CoA + Acetyl-CoA <=> CoA + 3-Oxo-OPC8-CoA (R07891, EC 2.3.1.16). Catalysed by acetyl-CoA acyltransferase 1: SMAC4_07268, SMAC4_03278, SMAC4_03432, SMAC_03278, SMAC_03432, SMAC_07268.
- 3-Oxo-OPC6-CoA <=> OPC4-CoA. OPC4-CoA + Acetyl-CoA <=> CoA + 3-Oxo-OPC6-CoA (R07895, EC 2.3.1.16). Catalysed by acetyl-CoA acyltransferase 1: SMAC4_07268, SMAC4_03278, SMAC4_03432, SMAC_03278, SMAC_03432, SMAC_07268.
- 3-Oxo-OPC4-CoA <=> (+)-7-Isojasmonic acid CoA. (+)-7-Isojasmonic acid CoA + Acetyl-CoA <=> CoA + 3-Oxo-OPC4-CoA (R07899, EC 2.3.1.16). Catalysed by acetyl-CoA acyltransferase 1: SMAC4_07268, SMAC4_03278, SMAC4_03432, SMAC_03278, SMAC_03432, SMAC_07268.
- L-Phenylalanine <=> trans-Cinnamate. L-Phenylalanine <=> trans-Cinnamate + Ammonia (R00697, EC 4.3.1.24). Catalysed by phenylalanine ammonia-lyase: SMAC4_05651 (10806096), SMAC4_01196 (10807808), SMAC_01196, SMAC_05651.
- 4-Coumarate <=> p-Coumaroyl-CoA. ATP + 4-Coumarate + CoA <=> AMP + Diphosphate + p-Coumaroyl-CoA (R01616, EC 6.2.1.12). Catalysed by 4-coumarate--CoA ligase: SMAC4_06545 (10803361), SMAC4_09294 (10805262), SMAC_06545, SMAC_09294.
- 4-Hydroxybenzoate + all-trans-Polyprenyl diphosphate <=> 4-Hydroxy-3-polyprenylbenzoate. all-trans-Polyprenyl diphosphate + 4-Hydroxybenzoate <=> 4-Hydroxy-3-polyprenylbenzoate + Diphosphate (R05000, EC 2.5.1.39). Catalysed by 4-hydroxybenzoate polyprenyltransferase: SMAC4_02313 (10808206), SMAC_02313.
- 2-Methoxy-6-all-trans-polyprenyl-1,4-benzoquinol <=> 5-Methoxy-2-methyl-3-(all-trans-polyprenyl)benzene-1,4-diol. S-Adenosyl-L-methionine + 2-Methoxy-6-all-trans-polyprenyl-1,4-benzoquinol <=> S-Adenosyl-L-homocysteine + 5-Methoxy-2-methyl-3-(all-trans-polyprenyl)benzene-1,4-diol (R09737, EC 2.1.1.201). Catalysed by 2-methoxy-6-polyprenyl-1,4-benzoquinol methylase: SMAC4_00682 (10807312), SMAC_00682.
- 5-Methoxy-2-methyl-3-(all-trans-polyprenyl)benzene-1,4-diol <=> 3-Demethylubiquinol. 5-Methoxy-2-methyl-3-(all-trans-polyprenyl)benzene-1,4-diol + Reduced acceptor + Oxygen <=> 3-Demethylubiquinol + Acceptor + H2O (R12067, EC 1.14.99.60). Catalysed by 3-demethoxyubiquinol 3-hydroxylase: SMAC_06128.
- 3,4-Dihydroxy-L-phenylalanine <=> 4,5-seco-Dopa. 3,4-Dihydroxy-L-phenylalanine + Oxygen <=> 4,5-seco-Dopa (R08836, EC 1.13.11.-). Catalysed by 4,5-DOPA dioxygenase extradiol: SMAC4_05472 (10804585).
- D-Fructose 6-phosphate <=> D-Mannose 6-phosphate. D-Mannose 6-phosphate <=> D-Fructose 6-phosphate (R00772, EC 5.3.1.8). Catalysed by mannose-6-phosphate isomerase: SMAC4_06928 (10801920), SMAC4_09165 (10804890), SMAC_06928, SMAC_09165.
- D-Mannose 6-phosphate <=> D-Mannose 1-phosphate (R01818, EC 5.4.2.8). Catalysed by phosphomannomutase: SMAC4_00611 (10809645), SMAC_00611.
- D-Mannose 1-phosphate <=> GDP-mannose. GTP + D-Mannose 1-phosphate <=> Diphosphate + GDP-mannose (R00885, EC 2.7.7.13). Catalysed by mannose-1-phosphate guanylyltransferase: SMAC4_06963 (10806641), SMAC4_07928 (10808187), SMAC_06963, SMAC_07928.
- L-Methionine <=> S-Adenosyl-L-methionine. Orthophosphate + Diphosphate + S-Adenosyl-L-methionine <=> ATP + L-Methionine + H2O (R00177, EC 2.5.1.6). Catalysed by S-adenosylmethionine synthetase: SMAC4_04316 (10808580), SMAC_04316.
- L-Tryptophan <=> Tryptamine. L-Tryptophan <=> Tryptamine + CO2 (R00685, EC 4.1.1.105, 4.1.1.28). Catalysed by aromatic-L-amino-acid/L-tryptophan decarboxylase: SMAC4_00940 (10807560), SMAC_00940.
- Amylose <=> Starch (R02110, EC 2.4.1.18). Catalysed by 1,4-alpha-glucan branching enzyme: SMAC4_04163 (10804118), SMAC_04163.
- Lycopene <=> gamma-Carotene (R05341, EC 5.5.1.19). Catalysed by 15-cis-phytoene synthase / lycopene beta-cyclase: SMAC4_01277, putative_al2.
- gamma-Carotene <=> beta-Carotene (R03824, EC 5.5.1.19). Catalysed by 15-cis-phytoene synthase / lycopene beta-cyclase: SMAC4_01277, putative_al2.
- L-Arogenate <=> L-Phenylalanine. L-Arogenate <=> L-Phenylalanine + H2O + CO2 (R00691, EC 4.2.1.51). Catalysed by prephenate dehydratase: SMAC4_12089, SMAC_12089.
- O-Acetyl-L-serine + Hydrogen sulfide <=> L-Cysteine. O-Acetyl-L-serine + Hydrogen sulfide <=> L-Cysteine + Acetate (R00897, EC 2.5.1.47). Catalysed by cysteine synthase: SMAC4_05796 (10803638), SMAC4_02214 (10808051), SMAC_02214, SMAC_05796; O-acetylhomoserine/O-acetylserine sulfhydrylase: SMAC4_02379 (10808270), SMAC_02379.
- 3-Dehydroshikimate <=> 3,4-Dihydroxybenzoate. 3-Dehydroshikimate <=> 3,4-Dihydroxybenzoate + H2O (R01627, EC 4.2.1.118). Catalysed by 3-dehydroshikimate dehydratase: SMAC4_07402 (10802439), qa4 (SMAC_07402).
- L-Histidine => Hercynine. L-Histidine + 3 S-Adenosyl-L-methionine + H+ <=> Hercynine + 3 S-Adenosyl-L-homocysteine (R01169, EC 2.1.1.44). Catalysed by L-histidine Nalpha-methyltransferase / hercynylcysteine S-oxide synthase: SMAC4_01803 (10806243), SMAC_01803.
- 24-Methylenecholesterol <=> 24-epi-Campesterol. 24-Methylenecholesterol + NADPH + H+ <=> 24-epi-Campesterol + NADP+ (R11096, EC 1.3.1.-). Catalysed by Delta24-sterol reductase: SMAC4_03874, SMAC_03874.
- trans,trans-Farnesyl diphosphate <=> ditrans,polycis-Polyprenyl diphosphate. trans,trans-Farnesyl diphosphate + n Isopentenyl diphosphate <=> ditrans,polycis-Polyprenyl diphosphate + n Diphosphate (R05556, EC 2.5.1.87). Catalysed by ditrans,polycis-polyprenyl diphosphate synthase: SMAC4_08438 (10804863), SMAC_08438; dehydrodolichyl diphosphate syntase complex subunit NUS1: SMAC4_02778 (10805741), SMAC_02778.
- trans,trans-Farnesyl diphosphate <=> all-trans-Hexaprenyl diphosphate. trans,trans-Farnesyl diphosphate + 3 Isopentenyl diphosphate <=> all-trans-Hexaprenyl diphosphate + 3 Diphosphate (R09245, EC 2.5.1.83). Catalysed by hexaprenyl diphosphate synthase: SMAC_08723.
- trans,trans-Farnesyl diphosphate <=> S-Farnesyl protein. trans,trans-Farnesyl diphosphate + Protein-cysteine <=> S-Farnesyl protein + Diphosphate (R09844, EC 2.5.1.58). Catalysed by protein farnesyltransferase subunit beta: SMAC4_07927 (10808162), SMAC_07927; protein farnesyltransferase/geranylgeranyltransferase type-1 subunit alpha: SMAC4_03092 (10807001), SMAC_03092.
- S-Farnesyl protein <=> Protein C-terminal S-farnesyl-L-cysteine. S-Farnesyl protein + H2O <=> Protein C-terminal S-farnesyl-L-cysteine + Peptide (R09845, EC 3.4.24.84). Catalysed by STE24 endopeptidase: SMAC4_03088 (10806997), SMAC_03088; intramembrane prenyl-peptidase: SMAC4_05369 (10803854), SMAC_05369.
- Protein C-terminal S-farnesyl-L-cysteine <=> Protein C-terminal S-farnesyl-L-cysteine methyl ester. S-Adenosyl-L-methionine + Protein C-terminal S-farnesyl-L-cysteine <=> S-Adenosyl-L-homocysteine + Protein C-terminal S-farnesyl-L-cysteine methyl ester (R04496, EC 2.1.1.100). Catalysed by protein-S-isoprenylcysteine O-methyltransferase: SMAC4_00124 (10809176), SMAC_00124.
- Farnesylcysteine <=> 2-trans,6-trans-Farnesal. Farnesylcysteine + Oxygen + H2O <=> 2-trans,6-trans-Farnesal + L-Cysteine + Hydrogen peroxide (R09562, EC 1.8.3.5, 1.8.3.6). Catalysed by prenylcysteine oxidase / farnesylcysteine lyase: SMAC4_06050 (10806844), SMAC_06050.
- Lanosterol <=> 4,4-Dimethyl-5alpha-cholesta-8,14,24-trien-3beta-ol. Lanosterol + 6 Reduced ferredoxin + 6 H+ + 3 Oxygen <=> 4,4-Dimethyl-5alpha-cholesta-8,14,24-trien-3beta-ol + Formate + 6 Oxidized ferredoxin + 4 H2O (R12323, EC 1.14.15.36). Catalysed by sterol 14alpha-demethylase: SMAC4_05737, SMAC_05737.
- Zymosterol <=> 5alpha-Cholest-8-en-3beta-ol. Zymosterol + NADPH + H+ <=> 5alpha-Cholest-8-en-3beta-ol + NADP+ (R07498, EC 1.3.1.72). Catalysed by Delta24-sterol reductase: SMAC4_03874, SMAC_03874.
- Acyl-carrier protein + Malonyl-CoA <=> Malonyl-[acyl-carrier protein]. Malonyl-CoA + Acyl-carrier protein <=> CoA + Malonyl-[acyl-carrier protein] (R01626, EC 2.3.1.39). Catalysed by [acyl-carrier-protein] S-malonyltransferase: SMAC4_06184 (10802215), SMAC_06184.
- Acetyl-CoA + Oxaloacetate <=> Citrate. ATP + Citrate + CoA <=> ADP + Orthophosphate + Acetyl-CoA + Oxaloacetate (R00352, EC 2.3.3.8). Catalysed by ATP citrate (pro-S)-lyase: SMAC4_06774 (10802321), SMAC4_06775 (10802343), acl2 (SMAC_06774), acl1 (SMAC_06775).
- Acetyl-CoA <=> Malonyl-CoA. ATP + Acetyl-CoA + HCO3- <=> ADP + Orthophosphate + Malonyl-CoA (R00742, EC 6.4.1.2). Catalysed by acetyl-CoA carboxylase / biotin carboxylase 1: SMAC4_09567 (10801298), SMAC_09567.
- Acetaldehyde <=> Acetate. Acetaldehyde + NAD+ + H2O <=> Acetate + NADH + H+ (R00710, EC 1.2.1.3). Catalysed by aldehyde dehydrogenase (NAD+): SMAC4_06449 (10801530), SMAC4_03900 (10805236), SMAC_03900, SMAC_06449, SMAC_08869.
- Acetate <=> Acetyl-CoA. ATP + Acetate + CoA <=> AMP + Diphosphate + Acetyl-CoA (R00235, EC 6.2.1.1). Catalysed by acetyl-CoA synthetase: SMAC_04207.
- Propanoyl-CoA + Acetyl-CoA <=> 2-Methylacetoacetyl-CoA. Propanoyl-CoA + Acetyl-CoA <=> CoA + 2-Methylacetoacetyl-CoA (R00927, EC 2.3.1.16). Catalysed by acetyl-CoA acyltransferase 1: SMAC4_07268, SMAC4_03278, SMAC4_03432, SMAC_03278, SMAC_03432, SMAC_07268.
- cis-beta-D-Glucosyl-2-hydroxycinnamate <=> cis-2-Hydroxycinnamate. cis-beta-D-Glucosyl-2-hydroxycinnamate + H2O <=> cis-2-Hydroxycinnamate + D-Glucose (R04998, EC 3.2.1.21). Catalysed by beta-glucosidase: SMAC4_02293 (10808128), SMAC_02293; beta-glucosidase: SMAC4_08511 (10802362), SMAC4_04515 (10802753), SMAC4_08072 (10804917), SMAC4_05638 (10806007), SMAC4_03085 (10806994), SMAC4_03290 (10810627), SMAC_03085, SMAC_03290, SMAC_04515, SMAC_05638, SMAC_06603, SMAC_06604, SMAC_08072, SMAC_08511.
- trans-Cinnamate <=> Cinnamoyl-CoA. ATP + trans-Cinnamate + CoA <=> AMP + Diphosphate + Cinnamoyl-CoA (R02255, EC 6.2.1.12). Catalysed by 4-coumarate--CoA ligase: SMAC4_06545, SMAC4_09294, SMAC_06545, SMAC_09294.
- Very-long-chain acyl-CoA + Malonyl-CoA <=> Very-long-chain 3-oxoacyl-CoA. Very-long-chain acyl-CoA + Malonyl-CoA <=> Very-long-chain 3-oxoacyl-CoA + CO2 + CoA (R10825, EC 2.3.1.199). Catalysed by fatty acid elongase 3: SMAC4_06641 (10803552), SMAC_06641.
- Malonyl-CoA <=> Dodecanoyl-[acyl-carrier protein]. Malonyl-CoA + Acetyl-CoA <=> Dodecanoyl-[acyl-carrier protein] (R11671). Catalysed by 3-oxoacyl-[acyl-carrier protein] reductase: SMAC4_05880 (10803081), SMAC4_08576 (10807248), SMAC4_08180 (10808742), teh (SMAC_05880), SMAC_08180, SMAC_08576; [acyl-carrier-protein] S-malonyltransferase: SMAC4_06184, SMAC_06184.
- 4-Hydroxybenzoate + all-trans-Nonaprenyl diphosphate <=> 3-Nonaprenyl-4-hydroxybenzoate. all-trans-Nonaprenyl diphosphate + 4-Hydroxybenzoate <=> Diphosphate + 3-Nonaprenyl-4-hydroxybenzoate (R07273, EC 2.5.1.39). Catalysed by 4-hydroxybenzoate polyprenyltransferase: SMAC4_02313, SMAC_02313.
- L-Aspartate <=> Oxaloacetate. L-Aspartate + 2-Oxoglutarate <=> Oxaloacetate + L-Glutamate (R00355, EC 2.6.1.1). Catalysed by aspartate aminotransferase, cytoplasmic: SMAC4_01203, SMAC_01203; aspartate aminotransferase, mitochondrial: SMAC4_08142, SMAC_08142.
- Oxaloacetate <=> Phosphoenolpyruvate. ATP + Oxaloacetate <=> ADP + Phosphoenolpyruvate + CO2 (R00341, EC 4.1.1.49). Catalysed by phosphoenolpyruvate carboxykinase (ATP): SMAC4_00695 (10807325), SMAC_00695.
- Pyruvate <=> Phosphoenolpyruvate. ATP + Pyruvate <=> ADP + Phosphoenolpyruvate (R00200, EC 2.7.1.40). Catalysed by pyruvate kinase: SMAC4_04927 (10805049), SMAC_04927.
- Pyruvate <=> Acetyl-CoA. Pyruvate + CoA + NAD+ <=> Acetyl-CoA + CO2 + NADH + H+ (R00209, EC 1.2.1.104). Catalysed by pyruvate dehydrogenase E1 component subunit alpha: SMAC4_05316 (10803804), SMAC_05316; pyruvate dehydrogenase E1 component subunit beta: SMAC4_01215 (10810019), SMAC_01215; dihydrolipoyl dehydrogenase: SMAC4_08297, SMAC_08297; pyruvate dehydrogenase E2 component (dihydrolipoyllysine-residue acetyltransferase): SMAC4_09047 (10806487), SMAC_09047.
- Caffeate <=> Caffeoyl-CoA. ATP + Caffeate + CoA <=> AMP + Diphosphate + Caffeoyl-CoA (R01943, EC 6.2.1.12). Catalysed by 4-coumarate--CoA ligase: SMAC4_06545, SMAC4_09294, SMAC_06545, SMAC_09294.
- Ferulate <=> Feruloyl-CoA. ATP + Ferulate + CoA <=> AMP + Diphosphate + Feruloyl-CoA (R02194, EC 6.2.1.12). Catalysed by 4-coumarate--CoA ligase: SMAC4_06545, SMAC4_09294, SMAC_06545, SMAC_09294.
- Sinapyl alcohol <=> Syringyl lignin (R03919, EC 1.11.1.21). Catalysed by catalase-peroxidase: SMAC4_09034 (10801260), SMAC_09034.
- Sinapate <=> Sinapoyl-CoA. ATP + Sinapate + CoA <=> AMP + Diphosphate + Sinapoyl-CoA (R02221, EC 6.2.1.12). Catalysed by 4-coumarate--CoA ligase: SMAC4_06545, SMAC4_09294, SMAC_06545, SMAC_09294.
- 5-Hydroxyferulic acid <=> 5-Hydroxyferuloyl-CoA. 5-Hydroxyferulic acid + CoA + ATP <=> 5-Hydroxyferuloyl-CoA + AMP + Diphosphate (R06583, EC 6.2.1.12). Catalysed by 4-coumarate--CoA ligase: SMAC4_06545, SMAC4_09294, SMAC_06545, SMAC_09294.
- 3,4-Dihydroxy-L-phenylalanine <=> Dopamine. 3,4-Dihydroxy-L-phenylalanine <=> Dopamine + CO2 (R02080, EC 4.1.1.28). Catalysed by aromatic-L-amino-acid/L-tryptophan decarboxylase: SMAC4_00940, SMAC_00940.
- Dopamine <=> 3,4-Dihydroxyphenylacetaldehyde. Dopamine + H2O + Oxygen <=> 3,4-Dihydroxyphenylacetaldehyde + Ammonia + Hydrogen peroxide (R04300, EC 1.4.3.21). Catalysed by primary-amine oxidase: SMAC4_08598 (10803003), SMAC4_05665 (10806033), SMAC4_00731 (10807361), SMAC_00731, SMAC_05665, SMAC_08598.
- L-Tyrosine <=> 3-(4-Hydroxyphenyl)pyruvate. L-Tyrosine + H2O + Oxygen <=> 3-(4-Hydroxyphenyl)pyruvate + Ammonia + Hydrogen peroxide (R00729, EC 1.4.3.2). Catalysed by L-amino-acid oxidase: SMAC4_02745 (10809936).
- L-Tyrosine <=> 3,4-Dihydroxy-L-phenylalanine. L-Tyrosine + Oxygen <=> 3,4-Dihydroxy-L-phenylalanine + H2O (R00731, EC 1.14.18.1). Catalysed by tyrosinase: SMAC4_09195 (10802107), SMAC4_04920 (10805042), SMAC4_04270 (10808536), SMAC4_04313 (10808577), SMAC4_06010 (10808704), SMAC4_00012 (10809071), SMAC4_01459 (10810251), SMAC4_01505 (10810296), SMAC4_01592 (10810380), SMAC_00012, SMAC_01459, SMAC_01505, SMAC_01592, SMAC_04270, SMAC_04313, SMAC_04920, SMAC_06010, SMAC_06078, SMAC_09003, SMAC_09195.
- L-Tyrosine <=> 3-(4-Hydroxyphenyl)pyruvate. L-Tyrosine + 2-Oxoglutarate <=> 3-(4-Hydroxyphenyl)pyruvate + L-Glutamate (R00734, EC 2.6.1.1, 2.6.1.5, 2.6.1.57, 2.6.1.9). Catalysed by histidinol-phosphate aminotransferase: SMAC4_00990, SMAC_00990; aromatic amino acid aminotransferase I / 2-aminoadipate transaminase: SMAC4_04612, SMAC_04612; aspartate aminotransferase, cytoplasmic: SMAC4_01203, SMAC_01203; aspartate aminotransferase, mitochondrial: SMAC4_08142, SMAC_08142.
- L-Tyrosine <=> Tyramine. L-Tyrosine <=> Tyramine + CO2 (R00736, EC 4.1.1.28). Catalysed by aromatic-L-amino-acid/L-tryptophan decarboxylase: SMAC4_00940, SMAC_00940.
- Tyramine <=> Dopamine. Tyramine + Oxygen + NADH + H+ <=> Dopamine + NAD+ + H2O (R02383, EC 1.14.18.1). Catalysed by tyrosinase: SMAC4_09195, SMAC4_04920, SMAC4_04270, SMAC4_04313, SMAC4_06010, SMAC4_00012, SMAC4_01459, SMAC4_01505, SMAC4_01592, SMAC_00012, SMAC_01459, SMAC_01505, SMAC_01592, SMAC_04270, SMAC_04313, SMAC_04920, SMAC_06010, SMAC_06078, SMAC_09003, SMAC_09195.
- Coniferyl alcohol <=> Guaiacyl lignin (R02596, EC 1.11.1.21). Catalysed by catalase-peroxidase: SMAC4_09034, SMAC_09034.
- 4-Coumaryl alcohol <=> p-Hydroxyphenyl lignin (R04007, EC 1.11.1.21). Catalysed by catalase-peroxidase: SMAC4_09034, SMAC_09034.
- Geranylgeranyl diphosphate <=> all-trans-Hexaprenyl diphosphate. Geranylgeranyl diphosphate + 2 Isopentenyl diphosphate <=> all-trans-Hexaprenyl diphosphate + 2 Diphosphate (R09246, EC 2.5.1.82). Catalysed by hexaprenyl diphosphate synthase: SMAC_08723.
- Dimethylallyl diphosphate <=> tRNA containing 6-isopentenyladenosine. Dimethylallyl diphosphate + tRNA adenine <=> Diphosphate + tRNA containing 6-isopentenyladenosine (R01122, EC 2.5.1.75). Catalysed by tRNA dimethylallyltransferase: SMAC4_05121 (10804259), SMAC_05121.
- Menaquinone <=> Menaquinol. Menaquinone + H+ + NADH <=> Menaquinol + NAD+ (R02964, EC 1.6.5.2). Catalysed by NAD(P)H dehydrogenase (quinone): SMAC4_00501 (10809537), SMAC_00501.
- Phylloquinol <=> Phylloquinone. Phylloquinone + NADH + H+ <=> Phylloquinol + NAD+ (R03816, EC 1.6.5.2). Catalysed by NAD(P)H dehydrogenase (quinone): SMAC4_00501, SMAC_00501.
- L-Glutamate <=> 2-Oxoglutarate. 2 L-Glutamate + NAD+ <=> L-Glutamine + 2-Oxoglutarate + NADH + H+ (R00093, EC 1.4.1.14). Catalysed by glutamate synthase (NADH): SMAC4_02431 (10808319), SMAC_02431.
- 2-Oxoglutarate <=> (R)-2-Hydroxybutane-1,2,4-tricarboxylate. Acetyl-CoA + H2O + 2-Oxoglutarate <=> (R)-2-Hydroxybutane-1,2,4-tricarboxylate + CoA (R00271, EC 2.3.3.14). Catalysed by homocitrate synthase: SMAC4_00737 (10807367), SMAC_00737.
- (R)-2-Hydroxybutane-1,2,4-tricarboxylate <=> (Z)-But-1-ene-1,2,4-tricarboxylate. (R)-2-Hydroxybutane-1,2,4-tricarboxylate <=> (Z)-But-1-ene-1,2,4-tricarboxylate + H2O (R03444, EC 4.2.1.-). Catalysed by homoaconitase: SMAC_05601.
- 2-Oxoglutarate <=> Succinyl-CoA. 2-Oxoglutarate + CoA + NAD+ <=> Succinyl-CoA + CO2 + NADH + H+ (R08549, EC 1.2.1.105). Catalysed by 2-oxoglutarate dehydrogenase E1 component: SMAC4_04160 (10804115), SMAC_04160; dihydrolipoyl dehydrogenase: SMAC4_08297, SMAC_08297; 2-oxoglutarate dehydrogenase E2 component (dihydrolipoamide succinyltransferase): SMAC4_08326 (10801668), SMAC_08326.
- L-Glutamate <=> L-Glutamyl 5-phosphate. ATP + L-Glutamate <=> ADP + L-Glutamyl 5-phosphate (R00239, EC 2.7.2.11). Catalysed by glutamate 5-kinase: SMAC4_08095 (10804623), SMAC_08095.
- L-Glutamate <=> N-Acetyl-L-glutamate. Acetyl-CoA + L-Glutamate <=> CoA + N-Acetyl-L-glutamate (R00259, EC 2.3.1.1). Catalysed by amino-acid N-acetyltransferase: SMAC4_00870 (10807853), SMAC_00870; glutamate N-acetyltransferase / amino-acid N-acetyltransferase: SMAC4_03990 (10805596), SMAC_03990.
- N-Acetyl-L-glutamate <=> N-Acetyl-L-glutamate 5-phosphate. ATP + N-Acetyl-L-glutamate <=> ADP + N-Acetyl-L-glutamate 5-phosphate (R02649, EC 2.7.2.8). Catalysed by N-acetyl-gamma-glutamyl-phosphate reductase / acetylglutamate kinase: SMAC4_01258 (10810060), SMAC_01258.
- Uroporphyrinogen I <=> Coproporphyrinogen I. Uroporphyrinogen I <=> Coproporphyrinogen I + 4 CO2 (R04972, EC 4.1.1.37). Catalysed by uroporphyrinogen decarboxylase: SMAC4_04821, SMAC_04821.
- Coproporphyrinogen III <=> Coproporphyrin III. Coproporphyrinogen III + 3 Oxygen <=> Coproporphyrin III + 3 Hydrogen peroxide (R04178, EC 1.3.3.15). Catalysed by protoporphyrinogen/coproporphyrinogen III oxidase: SMAC4_04608, SMAC_04608.
- Heme <=> Heme O. Heme + H2O + trans,trans-Farnesyl diphosphate <=> Heme O + Diphosphate (R07411, EC 2.5.1.141). Catalysed by heme o synthase: SMAC4_06375 (10802097), SMAC_06375.
- Heme O <=> Heme A. Heme O + H2O + 2 Acceptor <=> Heme A + 2 Reduced acceptor (R07412, EC 1.17.99.9). Catalysed by heme a synthase: SMAC4_03454 (10810791), SMAC_03454.
- 3-Phospho-D-glycerate <=> 3-Phospho-D-glyceroyl phosphate. ATP + 3-Phospho-D-glycerate <=> ADP + 3-Phospho-D-glyceroyl phosphate (R01512, EC 2.7.2.3). Catalysed by phosphoglycerate kinase: SMAC4_03048 (10806957), SMAC_03048.
- 3-Phospho-D-glycerate <=> 3-Phosphonooxypyruvate. 3-Phospho-D-glycerate + NAD+ <=> 3-Phosphonooxypyruvate + NADH + H+ (R01513, EC 1.1.1.95). Catalysed by D-3-phosphoglycerate dehydrogenase / 2-oxoglutarate reductase: SMAC4_04507 (10801103), SMAC4_03452 (10810789), SMAC_03452, SMAC_04507.
- L-Serine <=> Pyruvate. L-Serine <=> Pyruvate + Ammonia (R00220, EC 4.3.1.17, 4.3.1.19). Catalysed by threonine dehydratase: SMAC4_07383 (10802420), SMAC4_03112 (10807020), SMAC_03112, SMAC_07383; L-serine/L-threonine ammonia-lyase: SMAC4_02611 (10809805), SMAC_02611.
- L-Serine <=> O-Phospho-L-serine. O-Phospho-L-serine + H2O <=> L-Serine + Orthophosphate (R00582, EC 3.1.3.3). Catalysed by phosphoserine phosphatase: SMAC4_05447 (10804561), SMAC_05447.
- O-Phospho-L-serine <=> 3-Phosphonooxypyruvate. O-Phospho-L-serine + 2-Oxoglutarate <=> 3-Phosphonooxypyruvate + L-Glutamate (R04173, EC 2.6.1.52). Catalysed by phosphoserine aminotransferase: SMAC4_04494 (10801090), SMAC_04494.
- L-Serine <=> L-Cysteine. L-Serine + Hydrogen sulfide <=> L-Cysteine + H2O (R00891, EC 4.2.1.22). Catalysed by cystathionine beta-synthase: SMAC4_09602 (10800962), SMAC_09602.
- L-Serine <=> L-Cystathionine. L-Serine + L-Homocysteine <=> L-Cystathionine + H2O (R01290, EC 4.2.1.22). Catalysed by cystathionine beta-synthase: SMAC4_09602, SMAC_09602.
- L-Cystathionine <=> L-Cysteine. L-Cystathionine + H2O <=> L-Cysteine + Ammonia + 2-Oxobutanoate (R01001, EC 4.4.1.1). Catalysed by cystathionine gamma-lyase: SMAC4_04891 (10805014), SMAC_04891.
- L-Cystathionine <=> L-Homocysteine. L-Cystathionine + H2O <=> L-Homocysteine + Ammonia + Pyruvate (R01286, EC 4.4.1.13). Catalysed by cysteine-S-conjugate beta-lyase: SMAC4_01824 (10806263), SMAC_01824.
- 2-Oxo-5-methylthiopentanoic acid <=> Homomethionine. 2-Oxo-5-methylthiopentanoic acid + L-Amino acid <=> Homomethionine + 2-Oxo acid (R08622, EC 2.6.1.-). Catalysed by branched-chain amino acid aminotransferase: SMAC4_05595, SMAC4_01473, SMAC4_03391, SMAC_01473, SMAC_03391, SMAC_05595.
- L-Homocysteine <=> L-Methionine. 5-Methyltetrahydropteroyltri-L-glutamate + L-Homocysteine <=> Tetrahydropteroyltri-L-glutamate + L-Methionine (R04405, EC 2.1.1.14). Catalysed by 5-methyltetrahydropteroyltriglutamate--homocysteine methyltransferase: SMAC4_05345 (10803831), SMAC_05345.
- L-Homocysteine <=> L-Methionine. S-Methyl-L-methionine + L-Homocysteine <=> 2 L-Methionine (R11063, EC 2.1.1.10). Catalysed by homocysteine S-methyltransferase: SMAC4_01479 (10810270), SMAC_01479.
- 2-Phospho-D-glycerate <=> Phosphoenolpyruvate. 2-Phospho-D-glycerate <=> Phosphoenolpyruvate + H2O (R00658, EC 4.2.1.11). Catalysed by enolase 1/2/3: SMAC4_06842 (10806565), SMAC4_00379 (10809418), SMAC_00379, SMAC_06842.
- 2-Phospho-D-glycerate <=> 3-Phospho-D-glycerate (R01518, EC 5.4.2.12). Catalysed by 2,3-bisphosphoglycerate-independent phosphoglycerate mutase: SMAC4_03693 (10808963), SMAC_03693.
- Ammonia <=> L-Glutamine. L-Glutamine + H2O <=> L-Glutamate + Ammonia (R00256, EC 6.3.5.5). Catalysed by carbamoyl-phosphate synthase large subunit: SMAC4_04331, SMAC_04331; carbamoyl-phosphate synthase small subunit: SMAC4_04788, SMAC_04788; carbamoyl-phosphate synthase / aspartate carbamoyltransferase: SMAC4_00930, SMAC_00930.
- L-Proline <=> (S)-1-Pyrroline-5-carboxylate. L-Proline + NAD+ <=> (S)-1-Pyrroline-5-carboxylate + NADH + H+ (R01248, EC 1.5.1.2). Catalysed by pyrroline-5-carboxylate reductase: SMAC4_03729 (10805069), SMAC4_08891 (10806675), SMAC_03729, SMAC_08891.
- L-Proline <=> (S)-1-Pyrroline-5-carboxylate. L-Proline + NADP+ <=> (S)-1-Pyrroline-5-carboxylate + NADPH + H+ (R01251, EC 1.5.1.2). Catalysed by pyrroline-5-carboxylate reductase: SMAC4_03729, SMAC4_08891, SMAC_03729, SMAC_08891.
- L-Proline <=> (S)-1-Pyrroline-5-carboxylate. L-Proline + Quinone <=> (S)-1-Pyrroline-5-carboxylate + Hydroquinone (R01253, EC 1.5.5.2). Catalysed by proline dehydrogenase: SMAC_00512.
- ATP + Glycerol <=> ADP + sn-Glycerol 3-phosphate (R00847, EC 2.7.1.30). Catalysed by glycerol kinase: SMAC4_07929 (10808164), SMAC_07929.
- Links sn-Glycerol 3-phosphate and Glycerol. sn-Glycerol 3-phosphate + H2O <=> Glycerol + Orthophosphate (R00841, EC 3.1.3.21). Catalysed by glycerol-1-phosphatase: SMAC4_02799 (10805762), SMAC_02799.
- ATP + Glycerone <=> ADP + Glycerone phosphate (R01011, EC 2.7.1.29). Catalysed by triose/dihydroxyacetone kinase / FAD-AMP lyase (cyclizing): SMAC4_07350 (10805428), SMAC4_02626 (10809820), SMAC_02626, SMAC_07350.
- ADP <=> ATP. ATP + H2O <=> ADP + Orthophosphate (R00086, EC 3.6.1.5). Catalysed by Golgi apyrase: SMAC_03806.
- Links 1-Acylglycerol and Glycerol. 1-Acylglycerol + H2O <=> Glycerol + Fatty acid (R01351, EC 3.1.1.23). Catalysed by acylglycerol lipase: SMAC4_06635 (10803546), SMAC_06635.
- Links D-Glyceraldehyde and D-Glycerate. D-Glyceraldehyde + NAD+ + H2O <=> D-Glycerate + NADH + H+ (R01752, EC 1.2.1.3). Catalysed by aldehyde dehydrogenase (NAD+): SMAC4_06449, SMAC4_03900, SMAC_03900, SMAC_06449, SMAC_08869.
- Links Glycerol and Glycerone. Glycerol + NADP+ <=> Glycerone + NADPH + H+ (R01039, EC 1.1.1.156). Catalysed by glycerol 2-dehydrogenase (NADP+): SMAC4_01090 (10807705), SMAC_01090.
- Links Triacylglycerol and 1,2-Diacyl-sn-glycerol. Triacylglycerol + H2O <=> 1,2-Diacyl-sn-glycerol + Fatty acid (R02250, EC 3.1.1.3). Catalysed by triacylglycerol lipase: SMAC4_06287 (10803291), SMAC_06287; TAG lipase / steryl ester hydrolase / phospholipase A2 / LPA acyltransferase: SMAC4_05668 (10806036), SMAC_05668; TAG lipase / lysophosphatidylethanolamine acyltransferase: SMAC_04601; lipase ATG15: SMAC4_02199 (10808036), SMAC_02199.
- 1,2-Diacyl-sn-glycerol <=> Phosphatidate. Phosphatidate + H2O <=> 1,2-Diacyl-sn-glycerol + Orthophosphate (R02239, EC 3.1.3.4). Catalysed by phosphatidate phosphatase LPIN: SMAC4_02868 (10805829), SMAC_02868; diacylglycerol diphosphate phosphatase / phosphatidate phosphatase: SMAC4_12097 (10806593), SMAC_12097.
- CDP-diacylglycerol <=> Phosphatidylserine. CDP-diacylglycerol + L-Serine <=> CMP + Phosphatidylserine (R01800, EC 2.7.8.8). Catalysed by CDP-diacylglycerol---serine O-phosphatidyltransferase: SMAC4_03504 (10808785), SMAC_03504.
- Phosphatidylserine <=> Phosphatidylethanolamine. Phosphatidylserine <=> Phosphatidylethanolamine + CO2 (R02055, EC 4.1.1.65). Catalysed by phosphatidylserine decarboxylase: SMAC4_08720 (10801796), SMAC4_02022 (10808146), SMAC4_02557 (10809741), SMAC4_02692 (10809885), SMAC_02022, SMAC_02557, SMAC_02692, SMAC_08720.
- Phosphatidylethanolamine <=> Phosphatidate. Phosphatidylethanolamine + H2O <=> Ethanolamine + Phosphatidate (R02051, EC 3.1.4.4). Catalysed by phospholipase D1/2: SMAC4_06126 (10802160), SMAC4_01005 (10807622), SMAC4_01204 (10807813), SMAC_01005, SMAC_01204, SMAC_06126.
- Phosphatidate <=> CDP-diacylglycerol. CTP + Phosphatidate <=> Diphosphate + CDP-diacylglycerol (R01799, EC 2.7.7.41). Catalysed by phosphatidate cytidylyltransferase: SMAC4_07265 (10805342), SMAC_07265.
- Phosphatidylcholine <=> Phosphatidate. Phosphatidylcholine + H2O <=> Phosphatidate + Choline (R01310, EC 3.1.4.4). Catalysed by phospholipase D1/2: SMAC4_06126, SMAC4_01005, SMAC4_01204, SMAC_01005, SMAC_01204, SMAC_06126.
- Phosphatidate <=> 1-Acyl-sn-glycerol 3-phosphate. Phosphatidate + CoA <=> 1-Acyl-sn-glycerol 3-phosphate + Acyl-CoA (R02241, EC 2.3.1.51). Catalysed by lysophosphatidate acyltransferase: SMAC4_02256 (10808091), SMAC_02256; lysophospholipid acyltransferase: SMAC4_05367 (10803852), SMAC_05367; TAG lipase / steryl ester hydrolase / phospholipase A2 / LPA acyltransferase: SMAC4_05668, SMAC_05668; 1-acylglycerol-3-phosphate O-acyltransferase: SMAC_02749.
- Links 1,2-Diacyl-sn-glycerol and Triacylglycerol. Phospholipid + 1,2-Diacyl-sn-glycerol <=> Lysophospholipid + Triacylglycerol (R05333, EC 2.3.1.158). Catalysed by phospholipid:diacylglycerol acyltransferase: SMAC4_08306 (10801649), SMAC_08306.
- Links Triacylglycerol and 1,2-Diacyl-sn-glycerol. Triacylglycerol + CoA <=> 1,2-Diacyl-sn-glycerol + Acyl-CoA (R02251, EC 2.3.1.20). Catalysed by diacylglycerol O-acyltransferase 1: SMAC4_00123 (10809175), SMAC_00123.
- 1,2-Diacyl-sn-glycerol <=> Phosphatidate. CTP + 1,2-Diacyl-sn-glycerol <=> CDP + Phosphatidate (R09944, EC 2.7.1.174). Catalysed by diacylglycerol kinase (CTP): SMAC4_08256 (10802586), SMAC_08256.
- Phosphatidylcholine <=> (9Z,12Z,15Z)-Octadecatrienoic acid. Phosphatidylcholine + H2O <=> 1-Acyl-sn-glycero-3-phosphocholine + (9Z,12Z,15Z)-Octadecatrienoic acid (R07859, EC 3.1.1.4). Catalysed by TAG lipase / steryl ester hydrolase / phospholipase A2 / LPA acyltransferase: SMAC4_05668, SMAC_05668; cytosolic phospholipase A2: SMAC4_00918 (10807538), SMAC_00918.
- Phosphatidylethanolamine <=> Phosphatidyl-N-methylethanolamine. S-Adenosyl-L-methionine + Phosphatidylethanolamine <=> S-Adenosyl-L-homocysteine + Phosphatidyl-N-methylethanolamine (R02056, EC 2.1.1.17). Catalysed by phosphatidylethanolamine/phosphatidyl-N-methylethanolamine N-methyltransferase: SMAC4_03850 (10805186), SMAC_03850; phosphatidylethanolamine N-methyltransferase: SMAC4_03788 (10805125), SMAC_03788.
- Phosphatidyl-N-methylethanolamine <=> Phosphatidyl-N-dimethylethanolamine. S-Adenosyl-L-methionine + Phosphatidyl-N-methylethanolamine <=> S-Adenosyl-L-homocysteine + Phosphatidyl-N-dimethylethanolamine (R03424, EC 2.1.1.71). Catalysed by phosphatidylethanolamine/phosphatidyl-N-methylethanolamine N-methyltransferase: SMAC4_03850, SMAC_03850.
- Phosphatidyl-N-dimethylethanolamine <=> Phosphatidylcholine. S-Adenosyl-L-methionine + Phosphatidyl-N-dimethylethanolamine <=> S-Adenosyl-L-homocysteine + Phosphatidylcholine (R01320, EC 2.1.1.71). Catalysed by phosphatidylethanolamine/phosphatidyl-N-methylethanolamine N-methyltransferase: SMAC4_03850, SMAC_03850.
- Phosphatidylethanolamine <=> 1,2-Diacyl-sn-glycerol. CDP-ethanolamine + 1,2-Diacyl-sn-glycerol <=> CMP + Phosphatidylethanolamine (R02057, EC 2.7.8.1). Catalysed by ethanolaminephosphotransferase: SMAC4_05436 (10804550), SMAC4_02941 (10805900), SMAC_02941, SMAC_05436.
- ADP <=> ATP. ATP + NDP <=> ADP + Nucleoside triphosphate (R00331, EC 2.7.4.6). Catalysed by nucleoside-diphosphate kinase: SMAC4_04392 (10800991), SMAC_04392.
- L-Ornithine <=> L-Glutamate 5-semialdehyde. L-Ornithine + 2-Oxoglutarate <=> L-Glutamate 5-semialdehyde + L-Glutamate (R00667, EC 2.6.1.13). Catalysed by ornithine--oxo-acid transaminase: SMAC4_02234 (10808069), SMAC_02234.

The pathway described above: Biosynthesis of secondary metabolites - Sordaria macrospora
KEGG pathway smp01110
